One subsystem of SGB_021 (petemeng/metagenomics-best-practices), a genome-scale metabolic model of an organism or community that the file does not name: 7 reactions and 2 genes.

reaction | equation | compartment | EC | gene rule | PMID
fumarate reductase | Fumarate + Menaquinol 8 → Succinate + Menaquinone 8 | cytosol | 1.3.5.1 | SGB_021__k141_20108_21 or SGB_021__k141_33368_2 | -
fumarate reductase complex (i.e. FRD, involved in anaerobic respiration, repressed in aerobic respiration) | Succinate + Ubiquinone-8 → Fumarate + Ubiquinol-8 | cytosol | 1.3.5.1 | SGB_021__k141_20108_21 or SGB_021__k141_33368_2 | -
fumarate reductase | Fumarate + 2-Demethylmenaquinol 8 → Succinate + 2-Demethylmenaquinone 8 | cytosol | 1.3.5.1 | SGB_021__k141_20108_21 or SGB_021__k141_33368_2 | -
Succinic dehydrogenase | Succinate + Ubiquinone-6 → Fumarate + Ubiquinol-6 | cytosol | 1.3.5.1 | SGB_021__k141_20108_21 or SGB_021__k141_33368_2 | -
fumarate reductase | Fumarate + Menaquinol6 → Succinate + Menaquinone6 | cytosol | 1.3.5.1 | SGB_021__k141_20108_21 or SGB_021__k141_33368_2 | -
succinate dehydrogenase (menaquinol 7:0 proton) | Fumarate [cytosol] + mql7 [extracellular space] ⇌ Succinate [cytosol] + Menaquinone 7 [extracellular space] | several | 1.3.5.1 | SGB_021__k141_20108_21 or SGB_021__k141_33368_2 | -
succinate dehydrogenase (methylmenaquinol 7: 0proton) | Fumarate [cytosol] + methymenaquinol 7 [extracellular space] → Succinate [cytosol] + methylmenaquinone 7 [extracellular space] | several | 1.3.5.1 | SGB_021__k141_20108_21 or SGB_021__k141_33368_2 | -

Genes: SGB_021__k141_20108_21, SGB_021__k141_33368_2

Subsystem: hydrogen to fumarate electron transfer